One subsystem of 224914.11 (emmamglass/ProbioticsAndWomensHealth), a genome-scale metabolic model of Brucella melitensis bv. 1 str. 16M: 8 reactions and 9 genes.
The model file names no subsystems; reactions are grouped by the subsystem or pathway that their identifiers have in BiGG, VMH, KEGG or MetaCyc, so a group may be only a fragment of its pathway.
Gene identifiers with a prefix, such as bmel:DK63_3109, appear to be sequence matches in KEGG and can belong to other species.

1. rxn03706, EC 1.13.11.2
   4-Chlorocatechol + O2 => 5-Chloro-2-hydroxymuconic semialdehyde + H+  (cytosol)
   Genes: bmel:DK63_3109 or bme:BMEI1118

2. Chloroacetic acid halidohydrolase, EC 3.8.1.2, 3.8.1.3
   H2O + Chloroacetic acid <=> H+ + Cl- + Glycolate  (cytosol)
   Genes: mico:GDR74_15755 or bme:BMEI1443 or bme:BMEI1368 or mhey:H2LOC_016615

3. rxn03691, EC 5.5.1.1
   3-Chloro-cis,cis-muconate + H+ <=> Protoanemonin + CO2 + Cl-  (cytosol)
   Genes: met:M446_1329

4. Protoanemonin lactonohydrolase, EC 3.1.1.45
   Protoanemonin + H2O <=> cis-Acetylacrylate + H+  (cytosol)
   Genes: xba:C7S18_18470 or dpg:DESPIGER_0862

5. 4-carboxymethylenebut-2-en-4-olide lactonohydrolase, EC 3.1.1.45
   trans-4-Carboxymethylenebut-2-en-4-olide + H2O <=> Maleylacetate + H+  (cytosol)
   Genes: xba:C7S18_18470 or dpg:DESPIGER_0862

6. 4-Carboxymethylenebut-2-en-4-olide lactonohydrolase, EC 3.1.1.45
   4-Carboxymethylenebut-2-en-4-olide + H2O <=> H+ + Maleylacetate  (cytosol)
   Genes: xba:C7S18_18470 or dpg:DESPIGER_0862

7. 4-carboxymethylenebut-2-en-4-olide lactonohydrolase, EC 3.1.1.45
   2,5-Dichloro-carboxymethylenebut-2-en-4-olide + H2O => 2,5-Dichloro-4-oxohex-2-enedioate + H+  (cytosol)
   Genes: xba:C7S18_18470 or dpg:DESPIGER_0862

8. 2,3,5-trichlorodienelactone lactonohydrolase, EC 3.1.1.45
   2,3,5-Trichlorodienelactone + H2O => 2,3,5-Trichloromaleylacetate + H+  (cytosol)
   Genes: xba:C7S18_18470 or dpg:DESPIGER_0862

Subsystem: Chlorocyclohexane and chlorobenzene degradation